capricolum_protein (tomstoten/bionetwork_project): Steroid biosynthesis
Organism: an organism or community that the file does not name
3 reactions.
The model file names no subsystems; reactions are grouped by the subsystem or pathway that their identifiers have in BiGG, VMH, KEGG or MetaCyc, so a group may be only a fragment of its pathway.

reaction | equation | compartment | EC | gene rule | PMID
rxn15679_c: 5alpha-cholest-7-en-3beta-ol, NAD(P)H:oxygen 5-oxidoreductase | NADP + Episterol <=> 5-Dehydroepisterol + NADPH + H+ | cytosol | 1.14.21.6 | - | -
rxn07324_c: rxn07324 | 24-Methylenecholesterol + NADPH + H+ <=> NADP + Campesterol | cytosol | 1.3.1.72 | - | -
rxn07323_c: rxn07323 | 24-Methylenecholesterol => 2 H+ + 5-Dehydroepisterol | cytosol | 1.3.1.21 | - | -